Cardiolipin Biosynthesis CL(18:1(11Z)/16:0/22:5(7Z,10Z,13Z,16Z,19Z)/18:1(9Z)) (SMP0069909, PW070923)

Organism: Mus musculus
Category: Metabolic

Summary:
Cardiolipin (CL) is an important component of the inner mitochondrial membrane where it constitutes about 20% of the total lipid composition. It is essential for the optimal function of numerous enzymes that are involved in mitochondrial energy metabolism (Wikipedia). Cardiolipin biosynthesis occurs mainly in the mitochondria, but there also exists an alternative synthesis route for CDP-diacylglycerol that takes place in the endoplasmic reticulum. This second route may supplement this pathway. All membrane-localized enzymes are coloured dark green in the image. First, dihydroxyacetone phosphate (or glycerone phosphate) from glycolysis is used by the cytosolic enzyme glycerol-3-phosphate dehydrogenase [NAD(+)] to synthesize sn-glycerol 3-phosphate. Second, the mitochondrial outer membrane enzyme glycerol-3-phosphate acyltransferase esterifies an acyl-group to the sn-1 position of sn-glycerol 3-phosphate to form 1-acyl-sn-glycerol 3-phosphate (lysophosphatidic acid or LPA). Third, the enzyme 1-acyl-sn-glycerol-3-phosphate acyltransferase converts LPA into phosphatidic acid (PA or 1,2-diacyl-sn-glycerol 3-phosphate) by esterifying an acyl-group to the sn-2 position of the glycerol backbone. PA is then transferred to the inner mitochondrial membrane to continue cardiolipin synthesis. Fourth, magnesium-dependent phosphatidate cytidylyltransferase catalyzes the conversion of PA into CDP-diacylglycerol. Fifth, CDP-diacylglycerol--glycerol-3-phosphate 3-phosphatidyltransferase synthesizes phosphatidylglycerophosphate (PGP). Sixth, phosphatidylglycerophosphatase and protein-tyrosine phosphatase dephosphorylates PGP to form phosphatidylglycerol (PG). Last, cardiolipin synthase catalyzes the synthesis of cardiolipin by transferring a phosphatidyl group from a second CDP-diacylglycerol to PG. It requires a divalent metal cation cofactor.

Proteins:
Glycerol-3-phosphate acyltransferase 1, mitochondrial (Gpam, Q61586); Phosphatidylglycerophosphatase and protein-tyrosine phosphatase 1 (Ptpmt1, Q66GT5); CDP-diacylglycerol--glycerol-3-phosphate 3-phosphatidyltransferase, mitochondrial (Pgs1, Q8BHF7); Phosphatidate cytidylyltransferase 2 (Cds2, Q99L43); 1-acyl-sn-glycerol-3-phosphate acyltransferase epsilon (Agpat5, Q9D1E8); Cardiolipin synthase (CMP-forming) (Crls1, Q80ZM8); Glycerol-3-phosphate dehydrogenase [NAD(+)], cytoplasmic (Gpd1, P13707)

Metabolites:
CDP-DG(18:1(11Z)/16:0); CDP-DG(22:5(7Z,10Z,13Z,16Z,19Z)/18:1(9Z)); CL(18:1(11Z)/16:0/22:5(7Z,10Z,13Z,16Z,19Z)/18:1(9Z)); Coenzyme A; Cytidine monophosphate; Cytidine triphosphate; Dihydroxyacetone phosphate; Glycerol 3-phosphate; Hydrogen Ion; LPA(18:1(11Z)/0:0); NAD; NADH; PA(18:1(11Z)/16:0); PG(18:1(11Z)/16:0); PGP(18:1(11Z)/16:0); Palmityl-CoA; Phosphate; Pyrophosphate; Water; cis-Vaccenoyl-CoA

Reactions:
1. NADH + Dihydroxyacetone phosphate + Hydrogen Ion => NAD + Glycerol 3-phosphate; catalyst: Glycerol-3-phosphate dehydrogenase [NAD(+)], cytoplasmic (Gpd1)
2. Glycerol 3-phosphate + cis-Vaccenoyl-CoA => Coenzyme A + LPA(18:1(11Z)/0:0); catalyst: Glycerol-3-phosphate acyltransferase 1, mitochondrial (Gpam)
3. Palmityl-CoA + LPA(18:1(11Z)/0:0) => Coenzyme A + PA(18:1(11Z)/16:0); catalyst: 1-acyl-sn-glycerol-3-phosphate acyltransferase epsilon (Agpat5)
4. Transport: PA(18:1(11Z)/16:0) [Mitochondrial Outer Membrane] => PA(18:1(11Z)/16:0) [Mitochondrial Inner Membrane]
5. Cytidine triphosphate + PA(18:1(11Z)/16:0) => CDP-DG(18:1(11Z)/16:0) + Pyrophosphate; catalyst: Phosphatidate cytidylyltransferase 2 (Cds2); EC 2.7.7.41
6. CDP-DG(18:1(11Z)/16:0) + Glycerol 3-phosphate => Cytidine monophosphate + PGP(18:1(11Z)/16:0); catalyst: CDP-diacylglycerol--glycerol-3-phosphate 3-phosphatidyltransferase, mitochondrial (Pgs1); EC 2.7.8.5
7. Water + PGP(18:1(11Z)/16:0) => PG(18:1(11Z)/16:0) + Phosphate; catalyst: Phosphatidylglycerophosphatase and protein-tyrosine phosphatase 1 (Ptpmt1)
8. PG(18:1(11Z)/16:0) + CDP-DG(22:5(7Z,10Z,13Z,16Z,19Z)/18:1(9Z)) => Cytidine monophosphate + CL(18:1(11Z)/16:0/22:5(7Z,10Z,13Z,16Z,19Z)/18:1(9Z)); catalyst: Cardiolipin synthase (CMP-forming) (Crls1)

Linked pathways:
Glycolysis via Dihydroxyacetone phosphate